One subsystem of Path2Models BMID000000140378, a genome-scale metabolic model of Rhizobium leguminosarum bv. trifolii (strain WSM2304): 24 reactions and 37 genes.
The model assigns no subsystems; reactions are grouped by the KEGG pathway of their KEGG reaction, so a group may be only a fragment of its pathway. Arrows are two-way because the pipeline did not curate directions.

1. R03898, EC 4.2.1.35
   H2O + citraconate(2-) <-> D-erythro-3-methylmalate(2-)  (intracellular)
   Genes: Rleg2_3759 or Rleg2_3898
   KEGG R03898

2. (2R,3S)-3-methylmalate:NAD+ oxidoreductase, EC 1.1.1.85, 1.1.1.n5
   NADH(2-) + CO(2) + 2-oxobutanoate <-> D-erythro-3-methylmalate(2-) + NAD(+)  (intracellular)
   Genes: Rleg2_3900
   KEGG R00994

3. 3-Isopropylmalate:NAD+ oxidoreductase, EC 1.1.1.85
   H(+) + NADH(2-) + (2S)-2-isopropyl-3-oxosuccinate(2-) <-> NAD(+) + (2R,3S)-3-isopropylmalate(2-)  (intracellular)
   Genes: Rleg2_3900 or MetaCyc_GJB3_3956_MONOMER
   KEGG R04426

4. 3-Isopropylmalate hydro-lyase, EC 4.2.1.33
   (2R,3S)-3-isopropylmalate(2-) <-> 2-isopropylmaleate(2-) + H2O  (intracellular)
   Genes: Rleg2_3759 or Rleg2_3898 or MetaCyc_GJB3_3954_MONOMER or MetaCyc_GJB3_3813_MONOMER
   KEGG R04001

5. 2-Isopropylmalate hydro-lyase, EC 4.2.1.33
   (2S)-2-isopropylmalate(2-) <-> 2-isopropylmaleate(2-) + H2O  (intracellular)
   Genes: Rleg2_3759 or Rleg2_3898 or MetaCyc_GJB3_3813_MONOMER
   KEGG R03968

6. L-leucine:NAD+ oxidoreductase (deaminating), EC 1.4.1.9
   H(+) + NADH(2-) + NH4(+) + 4-methyl-2-oxopentanoate <-> L-leucine zwitterion + H2O + NAD(+)  (intracellular)
   Genes: Rleg2_0832 or Rleg2_2487
   KEGG R01088

7. L-Leucine:2-oxoglutarate aminotransferase, EC 2.6.1.42, 2.6.1.6, 2.6.1.67
   4-methyl-2-oxopentanoate + L-glutamate <-> L-leucine zwitterion + 2-oxoglutarate  (intracellular)
   Genes: Rleg2_0832 or Rleg2_2487 or MetaCyc_GJB3_2521_MONOMER
   KEGG R01090

8. L-Valine:2-oxoglutarate aminotransferase, EC 2.6.1.42, 2.6.1.6
   3-methyl-2-oxobutanoate + L-glutamate <-> L-valine zwitterion + 2-oxoglutarate  (intracellular)
   Genes: Rleg2_0832 or Rleg2_2487 or MetaCyc_GJB3_2521_MONOMER
   KEGG R01214

9. L-Isoleucine:2-oxoglutarate aminotransferase, EC 2.6.1.42, 2.6.1.67
   2-oxoglutarate + L-isoleucine zwitterion <-> (S)-3-methyl-2-oxovalerate + L-glutamate  (intracellular)
   Genes: Rleg2_0832 or Rleg2_2487 or MetaCyc_GJB3_2521_MONOMER
   KEGG R02199

10. (R)-2,3-Dihydroxy-3-methylpentanoate hydro-lyase, EC 4.2.1.9
   H2O + (S)-3-methyl-2-oxovalerate <-> (2R,3R)-2,3-dihydroxy-3-methylpentanoate  (intracellular)
   Genes: Rleg2_1361 or Rleg2_2909 or Rleg2_3093 or Rleg2_5407 or Rleg2_6247 or MetaCyc_GJB3_6314_MONOMER or MetaCyc_GJB3_1380_MONOMER or MetaCyc_GJB3_2945_MONOMER or MetaCyc_GJB3_3130_MONOMER or MetaCyc_GJB3_5474_MONOMER
   KEGG R05070

11. (R)-2,3-Dihydroxy-3-methylpentanoate:NADP+ oxidoreductase (isomerizing), EC 1.1.1.86
   H(+) + (R)-3-hydroxy-3-methyl-2-oxopentanoate + NADPH <-> (2R,3R)-2,3-dihydroxy-3-methylpentanoate + NADP(+)  (intracellular)
   Genes: Rleg2_2492
   KEGG R05068

12. (R)-2,3-Dihydroxy-3-methylbutanoate:NADP+ oxidoreductase (isomerizing), EC 1.1.1.86
   H(+) + 3-hydroxy-3-methyl-2-oxobutanoate + NADPH <-> NADP(+) + 2,3-dihydroxy-3-methylbutanoate  (intracellular)
   Genes: Rleg2_2492
   KEGG R04440

13. 2,3-Dihydroxy-3-methylbutanoate hydro-lyase, EC 4.2.1.9
   2,3-dihydroxy-3-methylbutanoate <-> H2O + 3-methyl-2-oxobutanoate  (intracellular)
   Genes: Rleg2_1361 or Rleg2_2909 or Rleg2_3093 or Rleg2_5407 or Rleg2_6247 or MetaCyc_GJB3_6314_MONOMER or MetaCyc_GJB3_1380_MONOMER or MetaCyc_GJB3_2945_MONOMER or MetaCyc_GJB3_3130_MONOMER or MetaCyc_GJB3_5474_MONOMER
   KEGG R01209, R04441

14. acetyl-CoA:3-methyl-2-oxobutanoate C-acetyltransferase (thioester-hydrolysing, carboxymethyl-forming), EC 2.3.3.13, 4.1.3.12
   H2O + acetyl-CoA(4-) + 3-methyl-2-oxobutanoate <-> H(+) + CoA + (2S)-2-isopropylmalate(2-)  (intracellular)
   Genes: Rleg2_1032 or Rleg2_2804 or MetaCyc_GJB3_2840_MONOMER
   KEGG R01213

15. L-Valine:pyruvate aminotransferase, EC 2.6.1.66
   3-methyl-2-oxobutanoate + L-alanine zwitterion <-> L-valine zwitterion + pyruvate  (intracellular)
   Genes: Rleg2_0832 or Rleg2_2487 or MetaCyc_GJB3_2520_MONOMER
   KEGG R01215

16. pyruvate:2-oxobutanoate acetaldehydetransferase (decarboxylating), EC 2.2.1.6, 4.1.3.18
   H(+) + 2-oxobutanoate + pyruvate <-> (S)-2-hydroxy-2-ethyl-3-oxobutanoate + CO(2)  (intracellular)
   Genes: Rleg2_2531 or Rleg2_2532 or Rleg2_2625 or Rleg2_5385 or MetaCyc_GJB3_2311_MONOMER or MetaCyc_GJB3_2565_MONOMER or MetaCyc_GJB3_2566_MONOMER
   KEGG R08648

17. (S)-2-Aceto-2-hydroxybutanoate:NADP+ oxidoreductase (isomerizing), EC 1.1.1.86, 5.4.99.3
   (S)-2-hydroxy-2-ethyl-3-oxobutanoate <-> (R)-3-hydroxy-3-methyl-2-oxopentanoate  (intracellular)
   Genes: Rleg2_2492
   KEGG R05069

18. pyruvate:pyruvate acetaldehydetransferase (decarboxylating), EC 2.2.1.6, 4.1.3.18
   H(+) + 2 pyruvate <-> CO(2) + 2-acetyllactate  (intracellular)
   Genes: Rleg2_2531 or Rleg2_2532 or Rleg2_2625 or Rleg2_5385 or MetaCyc_GJB3_2311_MONOMER or MetaCyc_GJB3_2565_MONOMER or MetaCyc_GJB3_2566_MONOMER
   KEGG R00006, R00226

19. 2-Acetolactate methylmutase, EC 1.1.1.86, 5.4.99.3
   3-hydroxy-3-methyl-2-oxobutanoate <-> 2-acetyllactate  (intracellular)
   Genes: Rleg2_2492
   KEGG R03052, R05071

20. R01652, EC 1.1.1.85
   H(+) + (2S)-2-isopropyl-3-oxosuccinate(2-) <-> CO(2) + 4-methyl-2-oxopentanoate  (intracellular)
   Genes: Rleg2_3900
   KEGG R01652

21. L-Valine:NAD+ oxidoreductase(deaminating), EC 1.4.1.23, 1.4.1.9
   H(+) + NADH(2-) + NH4(+) + 3-methyl-2-oxobutanoate <-> L-valine zwitterion + H2O + NAD(+)  (intracellular)
   Genes: Rleg2_0832 or Rleg2_2487
   KEGG R01434

22. L-Isoleucine:NAD+ oxidoreductase(deaminating), EC 1.4.1.9
   H2O + L-isoleucine zwitterion + NAD(+) <-> H(+) + NADH(2-) + NH4(+) + (S)-3-methyl-2-oxovalerate  (intracellular)
   Genes: Rleg2_0832 or Rleg2_2487
   KEGG R02196

23. L-threonine ammonia-lyase (2-oxobutanoate-forming), EC 4.3.1.19
   NH4(+) + 2-oxobutanoate <-> L-threonine zwitterion  (intracellular)
   Genes: Rleg2_1421 or Rleg2_3282 or Rleg2_4417 or Rleg2_5519 or MetaCyc_GJB3_5586_MONOMER or MetaCyc_GJB3_1440_MONOMER
   KEGG R00996

24. (R)-2-Methylmalate hydro-lyase, EC 4.2.1.35
   H2O + citraconate(2-) <-> D-citramalate(2-)  (intracellular)
   Genes: Rleg2_3759 or Rleg2_3898
   KEGG R03896

Genes: Rleg2_1421, Rleg2_3282, Rleg2_4417, Rleg2_5519, MetaCyc_GJB3_5586_MONOMER, MetaCyc_GJB3_1440_MONOMER, Rleg2_0832, Rleg2_2487, MetaCyc_GJB3_2521_MONOMER, Rleg2_3759, Rleg2_3898, Rleg2_3900, Rleg2_2492, MetaCyc_GJB3_3813_MONOMER, MetaCyc_GJB3_3956_MONOMER, MetaCyc_GJB3_3954_MONOMER, Rleg2_1032, Rleg2_2804, MetaCyc_GJB3_2840_MONOMER, Rleg2_1361, Rleg2_2909, Rleg2_3093, Rleg2_5407, Rleg2_6247, MetaCyc_GJB3_6314_MONOMER, MetaCyc_GJB3_1380_MONOMER, MetaCyc_GJB3_2945_MONOMER, MetaCyc_GJB3_3130_MONOMER, MetaCyc_GJB3_5474_MONOMER, Rleg2_2531, Rleg2_2532, Rleg2_2625, Rleg2_5385, MetaCyc_GJB3_2311_MONOMER, MetaCyc_GJB3_2565_MONOMER, MetaCyc_GJB3_2566_MONOMER, MetaCyc_GJB3_2520_MONOMER

Subsystem: Valine, leucine and isoleucine biosynthesis